Starch and sucrose metabolism in Escherichia coli SE11
Subsystem of Escherichia coli SE11 (cgj-tang/MAMBO_MCMC_run), a genome-scale metabolic model of Escherichia coli SE11. It holds 7 reactions and 8 genes.
The model file names no subsystems; reactions are grouped by the subsystem or pathway that their identifiers have in BiGG, VMH, KEGG or MetaCyc, so a group may be only a fragment of its pathway.

reaction | equation | compartment | EC | gene rule | PMID
BGLAr: 1,4-beta-D-Glucan glucohydrolase, reversible | cellobiose + H2O ⇌ 2 beta D-glucose | cytosol | 3.2.1.21 | 6666666.59080.peg.2585 [g229] | -
GLCP3: Glycogen phosphorylase | Glycogen + H+ + phosphate ⇌ D-Glucose 1-phosphate + glycogen(n-1) | cytosol | 2.4.1.1 | 6666666.59080.peg.3918 [g524] or 6666666.59080.peg.3905 [g525] | -
MALT: alpha-glucosidase | H2O + Maltose → 2 D-glucose | cytosol | 3.2.1.20 | 6666666.59080.peg.560 [g703] | -
MLTP4: Maltose phosphorylase | Maltose + phosphate ⇌ beta D-Glucose 1-phosphate + D-glucose | cytosol | 2.4.1.8 | 6666666.59080.peg.1518 [g744] and 6666666.59080.peg.1518 [g744] | -
TREGLUDR2: alpha,alpha-Trehalose:orthophosphate beta-D-glucosyltransferase | phosphate + Trehalose ⇌ beta D-Glucose 1-phosphate + D-glucose | cytosol | 2.4.1.64 | 6666666.59080.peg.1518 [g744] and 6666666.59080.peg.1518 [g744] | -
MALT6PH: maltose-6-phosphate hydrolase | H2O + Maltose 6-phosphate → D-Glucose 6-phosphate + D-glucose | cytosol | 3.2.1.122 | 6666666.59080.peg.4194 [g704] or 6666666.59080.peg.4195 [g705] | -
UDPGP: UDPglucose pyrophosphohydrolase | H2O + UDPglucose → D-Glucose 1-phosphate + 2 H+ + UMP | cytosol | 3.6.1.9 | 6666666.59080.peg.642 [g809] | -

Genes: 6666666.59080.peg.2585, 6666666.59080.peg.3918, 6666666.59080.peg.3905, 6666666.59080.peg.560, 6666666.59080.peg.4194, 6666666.59080.peg.4195, 6666666.59080.peg.1518, 6666666.59080.peg.642